Path2Models BMID000000141510: Dioxin degradation
Organism: Yersinia pestis (strain Pestoides F)
6 reactions and 3 genes.
The model assigns no subsystems; reactions are grouped by the KEGG pathway of their KEGG reaction, so a group may be only a fragment of its pathway. Arrows are two-way because the pipeline did not curate directions.

reaction | equation | compartment | EC | gene rule | PMID
acetaldehyde:NAD+ oxidoreductase (CoA-acetylating) | H(+) + NADH(2-) + acetyl-CoA(4-) ⇌ CoA + acetaldehyde + NAD(+) | intracellular | 1.2.1.10 | YPDSF_0956 | -
biphenyl,NADH2:oxygen oxidoreductase (2,3-hydroxylating) | H(+) + NADH(2-) + biphenyl + dioxygen ⇌ (1S,2R)-3-phenylcyclohexa-3,5-diene-1,2-diol + NAD(+) | intracellular | 1.14.12.18 | YPDSF_0587 | -
biphenyl,NADH:oxygen oxidoreductase (2,3-hydroxylating) | H(+) + biphenyl + dioxygen + NADPH ⇌ (1S,2R)-3-phenylcyclohexa-3,5-diene-1,2-diol + NADP(+) | intracellular | 1.14.12.18 | YPDSF_0587 | -
R05262 | H(+) + dioxygen + NADPH + 4-chlorobiphenyl ⇌ NADP(+) + (1S,2R)-3-(4-chlorophenyl)cyclohexa-3,5-diene-1,2-diol | intracellular | 1.14.12.18 | YPDSF_0587 | -
biphenyl,NADH:oxygen oxidoreductase (2,3-hydroxylating) | H(+) + NADH(2-) + dioxygen + 4-chlorobiphenyl ⇌ (1S,2R)-3-(4-chlorophenyl)cyclohexa-3,5-diene-1,2-diol + NAD(+) | intracellular | 1.14.12.18 | YPDSF_0587 | -
R03966 | (3E)-2-oxohex-3-enedioate ⇌ (3E)-2-oxohex-3-enedioate | intracellular | 5.3.2.-, 5.3.2.6 | YPDSF_3355 | -